One subsystem of Path2Models BMID000000140212, a genome-scale metabolic model of Vibrio splendidus (strain LGP32): 1 reaction and 2 genes.
The model assigns no subsystems; reactions are grouped by the KEGG pathway of their KEGG reaction, so a group may be only a fragment of its pathway. Arrows are two-way because the pipeline did not curate directions.

1. chorismate hydroxymutase, EC 5.4.4.2, 5.4.99.6
   chorismate(2-) <=> isochorismate(2-)  (intracellular)
   Genes: VS_2192 or MetaCyc_GH64_2156_MONOMER
   KEGG R01717

Genes: VS_2192, MetaCyc_GH64_2156_MONOMER

Subsystem: Biosynthesis of siderophore group nonribosomal peptides